Lactobacillus reuteri strain 111v (Tjmoutinho/Lactobacillus): Inositol phosphate metabolism
Organism: Limosilactobacillus reuteri
3 reactions and 2 genes.
The model file names no subsystems; reactions are grouped by the subsystem or pathway that their identifiers have in BiGG, VMH, KEGG or MetaCyc, so a group may be only a fragment of its pathway.

1. 1D-myo-Inositol 1-phosphate phosphohydrolase (rxn00881_c), EC 3.1.3.25
   H2O + Inositol 1-phosphate => Phosphate + L-Inositol  (cytosol)
   Genes: 1598_._329_._peg_._668

2. 1D-myo-Inositol 4-phosphate phosphohydrolase (rxn00882_c), EC 3.1.3.25
   H2O + Inositol 4-phosphate => Phosphate + L-Inositol  (cytosol)
   Genes: 1598_._329_._peg_._668

3. 3D-(3,5/4)-Trihydroxycyclohexane-1,2-dione acylhydrolase (decyclizing) (rxn12147_c), EC 3.7.1.-, 3.7.1.22
   H2O + DKDI => H+ + 5-Deoxy glucuronic acid  (cytosol)
   Genes: 1598_._329_._peg_._218